AGORA2 Escherichia coli 5412: Purine synthesis
Organism: Escherichia coli 5412
13 reactions and 13 genes.

- N6-(1,2-Dicarboxyethyl)-AMP ⇌ AMP + Fumarate in the cytosol. adenylsuccinate lyase (EC 4.3.2.2), encoded by (WP_000423729.1 or EC5412_RS17735) or (WP_000423729.1 or EC5412_RS17735). Rhea 16856; KEGG R01083; MetaNetX MNXR95493.
- (S)-2-[5-Amino-1-(5-phospho-D-ribosyl)imidazole-4-carboxamido]succinate ⇌ 5-Amino-1-(5-Phospho-D-ribosyl)imidazole-4-carboxamide + Fumarate in the cytosol. adenylosuccinate lyase (EC 4.3.2.2), encoded by (EC5412_RS17735 or WP_000423729.1) or (EC5412_RS17735 or WP_000423729.1). MetaNetX MNXR95494.
- 10-Formyltetrahydrofolate + 5-Amino-1-(5-Phospho-D-ribosyl)imidazole-4-carboxamide ⇌ 5-Formamido-1-(5-phospho-D-ribosyl)imidazole-4-carboxamide + 5,6,7,8-Tetrahydrofolate in the cytosol. Phosphoribosylaminoimidazolecarboxamide Formyltransferase (EC 2.1.2.3), encoded by 1005561.3.4870_12.peg. Rhea 22195; KEGG R04560; MetaNetX MNXR95639.
- H2O + IMP ⇌ 5-Formamido-1-(5-phospho-D-ribosyl)imidazole-4-carboxamide in the cytosol. IMP Cyclohydrolase (EC 2.1.2.3, 3.5.4.10), encoded by 1005561.3.4870_12.peg. Rhea 18448; KEGG R01127; MetaNetX MNXR100783.
- L-glutamine + H2O + 5-Phospho-alpha-D-ribose 1-diphosphate → L-glutamate + Diphosphate + 5-Phospho-beta-D-ribosylamine in the cytosol. Glutamine Phosphoribosyldiphosphate Amidotransferase (EC 2.4.2.14), encoded by 1005561.3.3040.peg. Rhea 14908; KEGG R01072; MetaNetX MNXR100287.
- ATP + Glycine + 5-Phospho-beta-D-ribosylamine → ADP + N1-(5-Phospho-D-ribosyl)glycinamide + H+ + phosphate in the cytosol. phosphoribosylglycinamide synthetase (EC 6.3.4.13), encoded by 1005561.3.4869.peg. MetaNetX MNXR69784.
- 10-Formyltetrahydrofolate + N1-(5-Phospho-D-ribosyl)glycinamide → N2-Formyl-N1-(5-phospho-D-ribosyl)glycinamide + H+ + 5,6,7,8-Tetrahydrofolate in the cytosol. phosphoribosylglycinamide formyltransferase, irreversible (EC 2.1.2.2), encoded by 1005561.3.3218_3.peg. MetaNetX MNXR2551.
- ATP + N2-Formyl-N1-(5-phospho-D-ribosyl)glycinamide + L-glutamine + H2O → ADP + 2-(Formamido)-N1-(5-phospho-D-ribosyl)acetamidine + L-glutamate + H+ + phosphate in the cytosol. Phosphoribosylformylglycinamidine Synthase (EC 6.3.5.3), encoded by 1005561.3.3284_5_6.peg or 1005561.3.3284_5_6.peg. MetaNetX MNXR103165.
- ATP + 2-(Formamido)-N1-(5-phospho-D-ribosyl)acetamidine → ADP + 5-amino-1-(5-phospho-D-ribosyl)imidazole + 2 H+ + phosphate in the cytosol. phosphoribosylaminoimidazole synthase (EC 6.3.3.1), encoded by 1005561.3.3217_8.peg. MetaNetX MNXR103157.
- 5-amino-1-(5-phospho-D-ribosyl)imidazole + ATP + Bicarbonate → 5-amino-1-(5-phospho-D-ribosyl)imidazole-4-carboxylate + ADP + H+ + phosphate in the cytosol. Phosphoribosylaminoimidazole carboxylase (EC 4.1.1.21), encoded by 1005561.3.644_9.peg. MetaNetX MNXR79878.
- 5-amino-1-(5-phospho-D-ribosyl)imidazole-4-carboxylate + L-aspartate + ATP → (S)-2-[5-Amino-1-(5-phospho-D-ribosyl)imidazole-4-carboxamido]succinate + ADP + H+ + phosphate in the cytosol. phosphoribosylaminoimidazolesuccinocarboxamide synthase (EC 6.3.2.6), encoded by 1005561.3.3193_10.peg. MetaNetX MNXR103158.
- ATP + Formate + N1-(5-Phospho-D-ribosyl)glycinamide → ADP + N2-Formyl-N1-(5-phospho-D-ribosyl)glycinamide + H+ + phosphate in the cytosol. GAR transformylase-T (EC 2.1.2.-), encoded by WP_000173471.1 or EC5412_RS13685. MetaNetX MNXR2552.
- ATP + Inosine → ADP + H+ + IMP in the cytosol. Insosine Kinase (EC 2.7.1.73), encoded by EC5412_RS22335. Rhea 21143; KEGG R01131; MetaNetX MNXR100845.